GCF_039832195.1 (pascalaldo/bigg_models_data): Amino acids and related molecules
Organism: an organism or community that the file does not name
6 reactions and 6 genes.
The model file names no subsystems; reactions are grouped by the subsystem or pathway that their identifiers have in BiGG, VMH, KEGG or MetaCyc, so a group may be only a fragment of its pathway.

1. D alanyl aminopeptidase (DAAOP), EC 3.4.13.22
   D-Alanyl-D-alanine + H2O → 2 D-Alanine  (extracellular space)
   Genes: CLOINNGCF_039832195_01150

2. Imidazole glycerol 3 phosphate synthase (IG3PS_1), EC 2.4.2.-, 4.1.3.-
   L-Glutamine + 5-[(5-phospho-1-deoxyribulos-1-ylamino)methylideneamino]-1-(5-phosphoribosyl)imidazole-4-carboxamide → 5-Amino-1-(5-Phospho-D-ribosyl)imidazole-4-carboxamide + D-erythro-1-(Imidazol-4-yl)glycerol 3-phosphate + L-Glutamate + H+  (cytosol)
   Genes: CLOINNGCF_039832195_04965

3. Imidazoleglycerol phosphate dehydratase (IGPDH_1), EC 4.2.1.19
   D-erythro-1-(Imidazol-4-yl)glycerol 3-phosphate → H2O + 3-(Imidazol-4-yl)-2-oxopropyl phosphate  (cytosol)
   Genes: CLOINNGCF_039832195_04950

4. Histidinol phosphate transaminase (HSTPTr), EC 2.6.1.9
   L-Glutamate + 3-(Imidazol-4-yl)-2-oxopropyl phosphate ⇌ 2-Oxoglutarate + L-Histidinol phosphate  (cytosol)
   Genes: CLOINNGCF_039832195_04955

5. L methionine S oxide reductase  trdrd (METSR_S1), EC 1.8.4.13, 1.8.4.14
   L Methionine S oxide + Reduced thioredoxin → H2O + L-Methionine + Oxidized thioredoxin  (cytosol)
   Genes: CLOINNGCF_039832195_19515

6. Ornithine carbamoyltransferase (OCBT_1), EC 2.1.3.3
   Carbamoyl phosphate + L Ornithine ⇌ L-Citrulline + H+ + Phosphate  (cytosol)
   Genes: CLOINNGCF_039832195_10795